1952454.0 (lanl/friendlyNets): Pentose phosphate pathway
Organism: Prevotellaceae bacterium UBA1633
10 reactions and 8 genes.
The model file names no subsystems; reactions are grouped by the subsystem or pathway that their identifiers have in BiGG, VMH, KEGG or MetaCyc, so a group may be only a fragment of its pathway.

1. ATP:D-ribose 5-phosphotransferase (rxn00772_c0), EC 2.7.1.15
   ATP + D-Ribose → ADP + H+ + ribose-5-phosphate  (cytosol)
   Genes: MCI7776902.1

2. D-ribose-5-phosphate aldose-ketose-isomerase (rxn00777_c0), EC 5.3.1.6
   ribose-5-phosphate ⇌ D-Ribulose5-phosphate  (cytosol)
   Genes: MCI7776369.1

3. D-Ribulose-5-phosphate 3-epimerase (rxn01116_c0), EC 5.1.3.1
   D-Ribulose5-phosphate ⇌ D-Xylulose5-phosphate  (cytosol)
   Genes: MCI7777056.1

4. Sedoheptulose-7-phosphate:D-glyceraldehyde-3-phosphate glycolaldehyde transferase (rxn01200_c0), EC 2.2.1.1
   Sedoheptulose7-phosphate + Glyceraldehyde3-phosphate ⇌ ribose-5-phosphate + D-Xylulose5-phosphate  (cytosol)
   Genes: MCI7776368.1

5. ATP:D-ribose-5-phosphate diphosphotransferase (rxn00770_c0), EC 2.7.6.1
   ATP + ribose-5-phosphate ⇌ AMP + H+ + PRPP  (cytosol)
   Genes: MCI7776099.1

6. ATP:2-dehydro-3-deoxy-D-gluconate 6-phosphotransferase (rxn01123_c0), EC 2.7.1.178, 2.7.1.45
   2-keto-3-deoxygluconate + ATP → ADP + H+ + 2-Keto-3-deoxy-6-phosphogluconate  (cytosol)
   Genes: MCI7777229.1

7. 2-dehydro-3-deoxy-D-gluconate-6-phosphate D-glyceraldehyde-3-phosphate-lyase (rxn03884_c0), EC 4.1.2.-, 4.1.2.14
   2-Keto-3-deoxy-6-phosphogluconate ⇌ Pyruvate + Glyceraldehyde3-phosphate  (cytosol)
   Genes: MCI7777230.1

8. 2-deoxy-D-ribose-5-phosphate acetaldehyde-lyase (D-glyceraldehyde-3-phosphate-forming) (rxn00784_c0), EC 4.1.2.4
   deoxyribose-5-phosphate ⇌ Acetaldehyde + Glyceraldehyde3-phosphate  (cytosol)
   Genes: MCI7776556.1

9. Deoxyribokinase (rxn01987_c0), EC 2.7.1.15
   ADP + H+ + deoxyribose-5-phosphate ⇌ Thyminose + ATP  (cytosol)
   Genes: MCI7776902.1

10. sedoheptulose-7-phosphate:D-glyceraldehyde-3-phosphate glyceronetransferase (rxn01333_c0), EC 2.2.1.2
   D-fructose-6-phosphate + D-Erythrose4-phosphate → Glyceraldehyde3-phosphate + Sedoheptulose7-phosphate  (cytosol)